Phospholipid Biosynthesis CL(10:0/10:0/10:0/10:0) (SMP0551665)

Organism: Bacteroides fluxus YIT 12057
Category: Metabolite Pathway / Metabolic
Propagated by homology from SMP0001758

Description:
Phospholipids are membrane components in E. coli. The major phospholipids of E. coli are phosphatidylethanolamine, phosphatidylglycerol, and cardiolipin. All phospholipids contain sn-glycerol-3-phosphate esterified with fatty acids at the sn-1 and sn-2 positions. The reaction starts from a glycerone phosphate (dihydroxyacetone phosphate) produced in glycolysis. The glycerone phosphate is transformed into an sn-glycerol 3-phosphate (glycerol 3 phosphate) by NADPH-driven glycerol-3-phosphate dehydrogenase. sn-Glycerol 3-phosphate is transformed to a 1-acyl-sn-glycerol 3-phosphate (lysophosphatidic acid). This can be achieved by an sn-glycerol-3-phosphate acyltransferase that interacts either with a long-chain acyl-CoA or with an acyl-[acp]. The 1-acyl-sn-glycerol 3-phosphate is transformed into a 1,2-diacyl-sn-glycerol 3-phosphate (phosphatidic acid) through a 1-acylglycerol-3-phosphate O-acyltransferase. This compound is then converted into a CPD-diacylglycerol through a CTP phosphatidate cytididyltransferase. CPD-diacylglycerol can be transformed either into an L-1-phosphatidylserine or an L-1-phosphatidylglycerol-phosphate through a phosphatidylserine synthase or a phosphatidylglycerophosphate synthase, respectively. The L-1-phosphatidylserine transforms into L-1-phosphatidylethanolamine through a phosphatidylserine decarboxylase. On the other hand, L-1-phosphatidylglycerol-phosphate gets transformed into an L-1-phosphatidyl-glycerol through a phosphatidylglycerophosphatase. These 2 products combine to produce a cardiolipin and an ethanolamine. The L-1 phosphatidyl-glycerol can also interact with cardiolipin synthase resulting in a glycerol and a cardiolipin.